Bile acid biosynthesis in Homo sapiens
Subsystem of Recon4_OVCA (SysBioChalmers/EnzymeConstrained_humanModels), a genome-scale metabolic model of Homo sapiens. It holds 133 reactions and 85 genes.

reaction | equation | compartment | EC | gene rule | PMID
HMR_1581 | cholesterol + H+ + NADPH + O2 → 7alpha-hydroxycholesterol + H2O + NADP+ | endoplasmic reticulum | 1.14.13.17 | CYP7A1 | -
HMR_1584 | 7alpha-hydroxycholesterol + NAD+ → 7alpha-hydroxycholest-4-en-3-one + H+ + NADH | endoplasmic reticulum | 1.1.1.181 | HSD3B7 | -
HMR_1589 | 7alpha-hydroxycholest-4-en-3-one + H+ + NADPH + O2 → 7alpha,12alpha-dihydroxycholest-4-en-3-one + H2O + NADP+ | endoplasmic reticulum | 1.14.13.95 | CYP8B1 | -
HMR_1590 | 7alpha-hydroxycholest-4-en-3-one + H+ + NADH + O2 → 7alpha,12alpha-dihydroxycholest-4-en-3-one + H2O + NAD+ | endoplasmic reticulum | 1.14.13.95 | CYP8B1 | -
HMR_1585 | 7alpha-hydroxycholesterol + NADP+ → 7alpha-hydroxycholest-4-en-3-one + H+ + NADPH | endoplasmic reticulum | 1.1.1.181 | HSD3B7 | -
HMR_1595 | 7alpha,12alpha-dihydroxycholest-4-en-3-one + H+ + NADPH → 7alpha,12alpha-dihydroxy-5beta-cholestan-3-one + NADP+ | cytosol | 1.3.1.3, 1.3.99.6 | AKR1D1 | -
HMR_1598 | 7alpha,12alpha-dihydroxy-5beta-cholestan-3-one + H+ + NADH → 5beta-cholestan-3alpha,7alpha,12alpha-triol + NAD+ | cytosol | 1.1.1.50 | AKR1C4 | -
HMR_1604 | 5beta-cholestan-3alpha,7alpha,12alpha-triol + H+ + NADPH + O2 → 5beta-cholestane-3alpha,7alpha,12alpha,26-tetrol + H2O + NADP+ | cytosol | 1.14.13.15 | CYP27A1 | -
HMR_1608 | 5beta-cholestane-3alpha,7alpha,12alpha,26-tetrol + NAD+ → 3alpha,7alpha,12alpha-trihydroxy-5beta-cholestan-26-al + H+ + NADH | cytosol | 1.14.13.15 | CYP27A1 | -
HMR_1611 | 3alpha,7alpha,12alpha-trihydroxy-5beta-cholestan-26-al + H2O + NAD+ → 3alpha,7alpha,12alpha-trihydroxy-5beta-cholestanate + H+ + NADH | cytosol | 1.14.13.15 | CYP27A1 | -
HMR_1627: Cholate Coenzyme A Ligase | 3alpha,7alpha,12alpha-trihydroxy-5beta-cholestanate + ATP + CoA → 25(R)THCA-CoA + AMP + PPi | cytosol | 6.2.1.7 | SLC27A5 or SLC27A2 | -
HMR_1803 | 3alpha,7alpha,12alpha-trihydroxy-5beta-cholestan-26-al + H+ + NADH ⇌ 5beta-cholestane-3alpha,7alpha,12alpha,27-tetraol + NAD+ | cytosol | 1.14.13.15 | CYP27A1 | -
HMR_1804 | 5beta-cholestane-3alpha,7alpha,12alpha,27-tetraol + H+ + NADPH + O2 → 5beta-cholestane-3alpha,7alpha,12alpha,27,27-pentaol + H2O + NADP+ | cytosol | 1.14.13.- | CYP2E1 or CYP27A1 | -
HMR_1599 | 7alpha,12alpha-dihydroxy-5beta-cholestan-3-one + H+ + NADPH → 5beta-cholestan-3alpha,7alpha,12alpha-triol + NADP+ | cytosol | 1.1.1.50, 1.1.1.213 | AKR1C2 or AKR1C1 or AKR1C3 or AKR1C4 | -
HMR_1605 | 5beta-cholestan-3alpha,7alpha,12alpha-triol + H+ + NADPH + O2 → 5beta-cholestane-3alpha,7alpha,12alpha,26-tetrol + H2O + NADP+ | mitochondria | 1.14.13.15 | CYP27A1 | -
HMR_1609 | 5beta-cholestane-3alpha,7alpha,12alpha,26-tetrol + NAD+ → 3alpha,7alpha,12alpha-trihydroxy-5beta-cholestan-26-al + H+ + NADH | mitochondria | 1.14.13.15 | CYP27A1 | -
HMR_1613 | 3alpha,7alpha,12alpha-trihydroxy-5beta-cholestan-26-al + H+ + NADH + O2 → 3alpha,7alpha,12alpha-trihydroxy-5beta-cholestanate + H2O + NAD+ | mitochondria | 1.14.13.15 | CYP27A1 | -
HMR_1614 | 3alpha,7alpha,12alpha-trihydroxy-5beta-cholestan-26-al + H+ + NADPH + O2 → 3alpha,7alpha,12alpha-trihydroxy-5beta-cholestanate + H2O + NADP+ | mitochondria | 1.14.13.15 | CYP27A1 | -
HMR_1610 | 5beta-cholestane-3alpha,7alpha,12alpha,26-tetrol + NADP+ → 3alpha,7alpha,12alpha-trihydroxy-5beta-cholestan-26-al + H+ + NADPH | mitochondria | 1.14.13.15 | CYP27A1 | -
HMR_1624 | 3alpha,7alpha,12alpha-trihydroxy-5beta-cholestanate + ATP + CoA → 25(R)THCA-CoA + AMP + PPi | endoplasmic reticulum | 6.2.1.7 | SLC27A5 or SLC27A2 | -
HMR_1625 | 3alpha,7alpha,12alpha-trihydroxy-5beta-cholestanate + ATP + CoA → 25(R)THCA-CoA + AMP + PPi | peroxisome | 6.2.1.7 | SLC27A5 or SLC27A2 | -
HMR_1632 | 25(R)THCA-CoA → 25(S)THCA-CoA | peroxisome | 5.1.99.4 | AMACR | -
HMR_1638 | 25(S)THCA-CoA + FADH2 + O2 → 3alpha,7alpha,12alpha-trihydroxy-5beta-cholest-24-enoyl-CoA + FAD + 2 H2O | peroxisome | 1.3.3.6, 1.17.99.- | ACOX3 or ACOX1 | -
HMR_1642 | 3alpha,7alpha,12alpha-trihydroxy-5beta-cholest-24-enoyl-CoA + H2O → (24R,25R)3alpha,7alpha,12alpha,24-tetrahydroxy-5beta-cholestanoyl-CoA | peroxisome | 4.2.1.107 | HSD17B4 | -
HMR_1646 | (24R,25R)3alpha,7alpha,12alpha,24-tetrahydroxy-5beta-cholestanoyl-CoA + NAD+ → 3alpha,7alpha,12alpha-trihydroxy-5beta-24-oxocholestanoyl-CoA + H+ + NADH | peroxisome | 1.1.1.35, 1.1.1.211 | EHHADH or HSD17B4 | -
HMR_1652 | 3alpha,7alpha,12alpha-trihydroxy-5beta-24-oxocholestanoyl-CoA + CoA → choloyl-CoA + propanoyl-CoA | peroxisome | 2.3.1.176, 2.3.1.16 | ACAA1 or SCP2 or MYO5B | -
HMR_1663 | choloyl-CoA + H2O → cholate + CoA | peroxisome | 3.1.2.27 | ACOT8 | -
HMR_1667 | choloyl-CoA + taurine → CoA + taurocholate | peroxisome | 2.3.1.65 | BAAT | -
HMR_1639 | 25(S)THCA-CoA + O2 → 3alpha,7alpha,12alpha-trihydroxy-5beta-cholest-24-enoyl-CoA + H2O2 | peroxisome | 1.3.3.6, 1.17.99.- | ACOX3 or ACOX1 | -
HMR_1635: Alpha-Methylacyl Coenzyme A Racemase | 25(R)THCA-CoA → 25(S)THCA-CoA | mitochondria | 5.1.99.4 | AMACR | -
HMR_1637: Acyl Coenzyme A Oxidase | 25(S)THCA-CoA + O2 → 3alpha,7alpha,12alpha-trihydroxy-5beta-cholest-24-enoyl-CoA + H2O2 | mitochondria | 1.3.3.6, 1.17.99.- | ACOX3 or ACOX1 | -
HMR_1653: Propanoyl Coenzyme A C-Acyltransferase | 3alpha,7alpha,12alpha-trihydroxy-5beta-24-oxocholestanoyl-CoA + CoA → choloyl-CoA + propanoyl-CoA | mitochondria | 2.3.1.176, 2.3.1.16 | ACAA1 or SCP2 or MYO5B | -
HMR_1662 | choloyl-CoA + H2O → cholate + CoA | mitochondria | 3.1.2.27 | ACOT8 | -
HMR_3799 | H2O + propanoyl-CoA → CoA + propanoate | mitochondria | 3.1.2.2 | ACOT7 or ACOT2 or BAAT or ACOT4 or ACOT1 or ACOT6 | -
HMR_1659 | ATP [cytosol] + choloyl-CoA [cytosol] + H2O [cytosol] → ADP [cytosol] + choloyl-CoA [peroxisome] + Pi [cytosol] | several | - | IDH3G or PDZD4 or ABCD1 or SLC6A8 or PNCK or DUSP9 or SSR4 or SRPK3 or BCAP31 or PLXNB3 or L1CAM | -
HMR_1660 | choloyl-CoA + H2O → cholate + CoA | cytosol | 3.1.2.27 | ACOT8 | -
HMR_1830 | cholate + H2O + NADP+ → 3alpha,12alpha-dihydroxy-5beta-cholanate + H+ + NADPH + O2 | cytosol | 1.14.13.17 | CYP7A1 | -
HMR_1832 | 3alpha,12alpha-dihydroxy-5beta-cholanate + ATP + CoA ⇌ AMP + deoxycholoyl-CoA + PPi | cytosol | 6.2.1.7 | SLC27A5 or SLC27A2 | -
HMR_1835 | CoA + taurodeoxycholate ⇌ deoxycholoyl-CoA + taurine | cytosol | 2.3.1.65 | BAAT | -
HMR_1668 | choloyl-CoA + taurine → CoA + taurocholate | cytosol | 2.3.1.65 | BAAT | -
HMR_1723 | chenodeoxycholoyl-CoA + taurine → CoA + taurochenodeoxycholate | cytosol | 2.3.1.65 | BAAT | -
HMR_1841 | AMP + PPi + taurolithocholate ⇌ ATP + lithocholate + taurine | cytosol | 6.2.1.-, 2.3.1.65 | BAAT | -
HMR_1838: Lithocholic acid 1beta-hydroxylase | H+ + lithocholate + NADPH + O2 → H2O + hyodeoxycholate + NADP+ | cytosol | 1.14.13.97 | CYP3A4 | -
HMR_1839 | H+ + lithocholate + NADPH + O2 → 3alpha,12alpha-dihydroxy-5beta-cholanate + H2O + NADP+ | cytosol | 1.14.13.95 | CYP8B1 | -
HMR_1834: Glycodeoxycholate Amidohydrolase | 3alpha,12alpha-dihydroxy-5beta-cholanate + glycine ⇌ glycodeoxycholate + H2O | cytosol | 3.5.1.24 | - | -
HMR_1844 | AMP + glycolithocholate + PPi ⇌ ATP + glycine + lithocholate | cytosol | 6.2.1.-, 2.3.1.65 | BAAT | -
HMR_1670 | choloyl-CoA + glycine → CoA + glycocholate | cytosol | 2.3.1.65 | BAAT | -
HMR_1722 | chenodeoxycholoyl-CoA + glycine → CoA + glycochenodeoxycholate | cytosol | 2.3.1.65 | BAAT | -
HMR_3911 | H+ + NADH + taurine ⇌ H2O + hypotaurine + NAD+ | cytosol | 1.8.1.3 | - | -
HMR_4679 | cysteamine + O2 ⇌ hypotaurine | cytosol | 1.13.11.19 | ADO | -
HMR_1673 | 7alpha-hydroxycholest-4-en-3-one + H+ + NADPH → 7alpha-hydroxy-5beta-cholestan-3-one + NADP+ | cytosol | 1.3.1.3, 1.3.99.6 | AKR1D1 | -
HMR_1676 | 7alpha-hydroxy-5beta-cholestan-3-one + H+ + NADPH → 5beta-cholestane-3alpha,7alpha-diol + NADP+ | cytosol | 1.1.1.213, 1.1.1.50 | AKR1C2 or AKR1C1 or AKR1C3 or AKR1C4 | -
HMR_1681: Cholestanetriol 26-Monooxygenase | 5beta-cholestane-3alpha,7alpha-diol + H+ + NADPH + O2 → 5beta-cholestane-3alpha,7alpha,26-triol + H2O + NADP+ | cytosol | 1.14.13.15 | CYP27A1 | -
HMR_1684 | 3alpha,7alpha-dihydroxy-5beta-cholestan-26-al + H+ + NADH ⇌ 5beta-cholestane-3alpha,7alpha,26-triol + NAD+ | cytosol | 1.1.1.1 | ADHFE1 or ADH6 or ADH1A or ADH7 or ADH1B or ADH5 or ADH1C | -
HMR_1678 | 7alpha-hydroxy-5beta-cholestan-3-one + H+ + NADH → 5beta-cholestane-3alpha,7alpha-diol + NAD+ | cytosol | 1.1.1.50 | AKR1C4 | -
HMR_1682 | 5beta-cholestane-3alpha,7alpha-diol + H+ + NADPH + O2 → 5beta-cholestane-3alpha,7alpha,26-triol + H2O + NADP+ | mitochondria | 1.14.13.15 | CYP27A1 | -
HMR_1685: Cholestanetriol 26-Monooxygenase | 5beta-cholestane-3alpha,7alpha,26-triol + NADP+ → 3alpha,7alpha-dihydroxy-5beta-cholestan-26-al + H+ + NADPH | mitochondria | 1.14.13.15 | CYP27A1 | -
HMR_1693 | 3alpha,7alpha-dihydroxy-5beta-cholestan-26-al + H+ + NADPH + O2 → 3alpha,7alpha-dihydroxy-5beta-cholestanate + H2O + NADP+ | mitochondria | 1.14.13.15 | CYP27A1 | -
HMR_1687 | 5beta-cholestane-3alpha,7alpha-diol + H+ + NADPH + O2 → 5beta-cholestane-3alpha,7alpha,27-triol + H2O + NADP+ | mitochondria | 1.14.13.15 | CYP27A1 | -
HMR_1689 | 5beta-cholestane-3alpha,7alpha,27-triol + NAD+ → 3alpha,7alpha-dihydroxy-5beta-cholestan-27-al + H+ + NADH | mitochondria | 1.14.13.15 | CYP27A1 | -
HMR_1691 | 3alpha,7alpha-dihydroxy-5beta-cholestan-27-al + H2O + NADP+ → 3alpha,7alpha-dihydroxy-5beta-cholestanate + H+ + NADPH | mitochondria | 1.14.13.15 | CYP27A1 | -
HMR_1692 | 3alpha,7alpha-dihydroxy-5beta-cholestan-26-al + H2O + NAD+ ⇌ 3alpha,7alpha-dihydroxy-5beta-cholestanate + H+ + NADH | cytosol | 1.2.1.3 | ALDH3A2 or ALDH2 or ALDH1B1 or ALDH9A1 or ALDH7A1 | -
HMR_1697 | 3alpha,7alpha-dihydroxy-5beta-cholestanate + ATP + CoA → 25(R)DHCA-CoA + AMP + PPi | cytosol | 6.2.1.28, 6.2.1.7 | SLC27A5 or SLC27A2 | -
HMR_1699 | 3alpha,7alpha-dihydroxy-5beta-cholestanate + ATP + CoA → 25(R)DHCA-CoA + AMP + PPi | endoplasmic reticulum | 6.2.1.28, 6.2.1.7 | SLC27A5 or SLC27A2 | -
HMR_1700 | 3alpha,7alpha-dihydroxy-5beta-cholestanate + ATP + CoA → 25(R)DHCA-CoA + AMP + PPi | peroxisome | 6.2.1.28, 6.2.1.7 | SLC27A5 or SLC27A2 | -
HMR_1703 | 25(R)DHCA-CoA ⇌ 25(S)DHCA-CoA | peroxisome | 5.1.99.4 | AMACR | -
HMR_1704 | 25(S)DHCA-CoA + O2 → 3alpha,7alpha-dihydroxy-5beta-cholest-24-enoyl-CoA + H2O2 | peroxisome | 1.17.99.3 | ACOX2 | -
HMR_1706: 3Alpha, 7Alpha, 12Alpha-Trihydroxy-5Beta-Cholest-24-Enoyl Coenzyme A Hydratase | 3alpha,7alpha-dihydroxy-5beta-cholest-24-enoyl-CoA + H2O → (24R,25R)3alpha,7alpha,24-trihydroxy-5beta-cholestanoyl-CoA | peroxisome | 4.2.1.107 | HSD17B4 | -
HMR_1708 | (24R,25R)3alpha,7alpha,24-trihydroxy-5beta-cholestanoyl-CoA + NAD+ → 3alpha,7alpha-dihydroxy-24-oxo-5beta-cholestanoyl coa + H+ + NADH | peroxisome | 4.2.1.107 | HSD17B4 | -
HMR_1710 | 3alpha,7alpha-dihydroxy-24-oxo-5beta-cholestanoyl coa + CoA → chenodeoxycholoyl-CoA + propanoyl-CoA | peroxisome | 2.3.1.176, 2.3.1.154 | ACAA1 or SCP2 or MYO5B | -
HMR_1720 | chenodeoxycholoyl-CoA + taurine → CoA + taurochenodeoxycholate | peroxisome | 2.3.1.65 | BAAT | -
HMR_1718 | chenodeoxycholoyl-CoA + H2O → chenodiol + CoA | cytosol | 3.1.2.2 | ACOT7 or ACOT2 or BAAT or ACOT4 or ACOT1 or ACOT6 | -
HMR_1726 | AMP + chenodeoxycholoyl-CoA + PPi ⇌ ATP + chenodiol + CoA | cytosol | 6.2.1.7 | SLC27A5 or SLC27A2 | -
HMR_1729 | chenodiol + H+ + PAPS → PAP + sulfochenodeoxycholate | cytosol | 2.8.2.14 | SULT2A1 | -
HMR_1843 | PAPS + taurolithocholate ⇌ PAP + sulfotaurolithocholate | cytosol | 2.8.2.14 | SULT2A1 | -
HMR_1730 | H2O + sulfochenodeoxycholate → chenodiol + H+ + sulfate | cytosol | 3.1.6.2 | STS | -
HMR_1727 | AMP + chenodeoxycholoyl-CoA + PPi ⇌ ATP + chenodiol + CoA | endoplasmic reticulum | 6.2.1.7 | SLC27A5 or SLC27A2 | -
HMR_1735: Cholesterol 24-Hydroxylase | cholesterol + H+ + NADPH + O2 → 24-hydroxycholesterol + H2O + NADP+ | cytosol | 1.14.13.98 | CYP46A1 | -
HMR_1737: 24-Hydroxycholesterol 7Alpha-Hydroxylase | 24-hydroxycholesterol + H+ + NADPH + O2 → cholest-5-ene-3beta,7alpha,24(S)-triol + H2O + NADP+ | cytosol | 1.14.13.99 | CYP39A1 | -
HMR_1738: Cholest-5-Ene-3Beta, 7Alpha-Diol 3Beta-Dehydrogenase | cholest-5-ene-3beta,7alpha,24(S)-triol + NAD+ → 4-cholesten-7alpha,24(S)-diol-3-one + H+ + NADH | cytosol | 1.1.1.181 | HSD3B7 | -
HMR_1739: 7Alpha-Hydroxycholest-4-En-3-One 12Alpha-Hydroxylase | 4-cholesten-7alpha,24(S)-diol-3-one + H+ + NADPH + O2 → 4-cholesten-7alpha,12alpha,24(S)-triol-3-one + H2O + NADP+ | cytosol | 1.14.13.95 | CYP8B1 | -
HMR_1740: Delta4-3-Oxosteroid 5Beta-Reductase | 4-cholesten-7alpha,12alpha,24(S)-triol-3-one + H+ + NADPH → 5beta-cholestan-7alpha,12alpha,24(S)-triol-3-one + NADP+ | cytosol | 1.3.1.3 | AKR1D1 | -
HMR_1742: 3Alpha-Hydroxysteroid 3-Dehydrogenase (Si-Specific) | 5beta-cholestan-7alpha,12alpha,24(S)-triol-3-one + H+ + NADPH → 5beta-cholestan-3alpha,7alpha,12alpha,24(S)-tetrol + NADP+ | cytosol | 1.1.1.50 | AKR1C4 | -
HMR_1741: Delta4-3-Oxosteroid 5Beta-Reductase | 4-cholesten-7alpha,24(S)-diol-3-one + H+ + NADPH → 5beta-cholestan-7alpha,24(S)-diol-3-one + NADP+ | cytosol | 1.3.1.3 | AKR1D1 | -
HMR_1743: 3Alpha-Hydroxysteroid 3-Dehydrogenase (Si-Specific) | 5beta-cholestan-7alpha,24(S)-diol-3-one + H+ + NADPH → 5beta-cholestan-3alpha,7alpha,24(S)-triol + NADP+ | cytosol | 1.1.1.50 | AKR1C4 | -
HMR_1746: Cholestanetriol 26-Monooxygenase | 5beta-cholestan-3alpha,7alpha,12alpha,24(S)-tetrol + H+ + NADPH + O2 → 5beta-cholestan-3alpha,7alpha,12alpha,24(S),27-pentol + H2O + NADP+ | mitochondria | 1.14.13.15 | CYP27A1 | -
HMR_1748: Cholestanetriol 26-Monooxygenase | 5beta-cholestan-3alpha,7alpha,12alpha,24(S),27-pentol + NADPH + O2 → 3alpha,7alpha,12alpha,24(S)-tetrahydroxy-5beta-cholestan-27-al + H+ + H2O + NADP+ | mitochondria | 1.14.13.15 | CYP27A1 | -
HMR_1750: Cholestanetriol 26-Monooxygenase | 3alpha,7alpha,12alpha,24(S)-tetrahydroxy-5beta-cholestan-27-al + 3 H+ + NADPH + O2 → H2O + NADP+ + tetraHCA | mitochondria | 1.14.13.15 | CYP27A1 | -
HMR_1747: Cholestanetriol 26-Monooxygenase | 5beta-cholestan-3alpha,7alpha,24(S)-triol + H+ + NADPH + O2 → 5beta-cholestan-3alpha,7alpha,24(S),27-tetrol + H2O + NADP+ | mitochondria | 1.14.13.15 | CYP27A1 | -
HMR_1749: Cholestanetriol 26-Monooxygenase | 5beta-cholestan-3alpha,7alpha,24(S),27-tetrol + NADPH + O2 → 3alpha,7alpha,24(S)-trihydroxy-5beta-cholestan-27-al + H+ + H2O + NADP+ | mitochondria | 1.14.13.15 | CYP27A1 | -
HMR_1751: Cholestanetriol 26-Monooxygenase | 3alpha,7alpha,24(S)-trihydroxy-5beta-cholestan-27-al + H+ + NADPH + O2 → 3,7,24THCA + H2O + NADP+ | mitochondria | 1.14.13.15 | CYP27A1 | -
HMR_1754: Cholate Coenzyme A Ligase | ATP + CoA + tetraHCA → 25(R)TetraHCA-CoA + AMP + H2O + PPi | cytosol | 6.2.1.7 | SLC27A5 or SLC27A2 | -
HMR_1756: Cholate Coenzyme A Ligase | 3,7,24THCA + ATP + CoA + 2 H+ → 3,7,24THCA-CoA + AMP + H2O + PPi | cytosol | 6.2.1.7 | SLC27A5 or SLC27A2 | -
HMR_1760: Alpha-Methylacyl Coenzyme A Racemase | 25(R)TetraHCA-CoA → (24R,25R)3alpha,7alpha,12alpha,24-tetrahydroxy-5beta-cholestanoyl-CoA | peroxisome | 5.1.99.4 | AMACR | -
HMR_1761: Alpha-Methylacyl Coenzyme A Racemase | 3,7,24THCA-CoA → (24R,25R)3alpha,7alpha,24-trihydroxy-5beta-cholestanoyl-CoA | peroxisome | 5.1.99.4 | AMACR | -
HMR_1762: Cholestanetriol 26-Monooxygenase | cholesterol + H+ + NADPH + O2 → 27-hydroxycholesterol + H2O + NADP+ | mitochondria | 1.14.13.15 | CYP27A1 | -
HMR_1776 | cholesterol + H+ + NADPH + O2 → 25-hydroxycholesterol + H2O + NADP+ | endoplasmic reticulum | 1.14.99.38 | CH25H | -
HMR_1777 | 25-hydroxycholesterol + H+ + NADPH + O2 → cholest-5-ene-3beta,7alpha,25-triol + H2O + NADP+ | endoplasmic reticulum | 1.14.13.100 | CYP7B1 | -
HMR_1781: Cholesterol 25-Hydroxylase | cholesterol + H+ + NADPH + O2 → 20-hydroxycholesterol + H2O + NADP+ | endoplasmic reticulum | 1.14.99.38 | CH25H | -
HMR_1783: 3Beta-Hydroxy-Delta5-Steroid Dehydrogenase | 20-hydroxycholesterol + NAD+ → 7alpha-hydroxycholest-4-en-3-one + H+ + NADH | endoplasmic reticulum | 1.1.1.145, 5.3.3.1 | HSD3B1 or HSD3B2 | -
HMR_1784 | cholesterol + H+ + NADPH + O2 → 26-hydroxycholesterol + H2O + NADP+ | mitochondria | 1.14.99.38 | CH25H | -
HMR_1790 | 26-hydroxycholesterol + NADP+ ⇌ 3beta-hydroxy-5-cholestenal + H+ + NADPH | mitochondria | 1.14.13.15 | CYP27A1 | -
HMR_1792 | 3beta-hydroxy-5-cholestenal + H2O + NADP+ ⇌ 3beta-hydroxy-5-cholestene-27-oate + H+ + NADPH | mitochondria | 1.14.13.15 | CYP27A1 | -
HMR_1794 | 3beta-hydroxy-5-cholestene-27-oate + H+ + NADPH + O2 → 3beta,7alpha-dihydroxy-5-cholestenoate + H2O + NADP+ | mitochondria | 1.14.13.15 | CYP27A1 | -
HMR_1796 | 3beta,7alpha-dihydroxy-5-cholestenoate + NADP+ → 7alpha-hydroxy-3-oxo-4-cholestenoic acid + H+ + NADPH | mitochondria | 1.14.13.15 | CYP27A1 | -
HMR_1798 | 26-hydroxycholesterol + H+ + NADPH + O2 → cholest-5-ene-3beta,7alpha,27-triol + H2O + NADP+ | mitochondria | 1.14.13.- | CYP2E1 or CYP27A1 | -
HMR_1800 | cholest-5-ene-3beta,7alpha,27-triol + NADPH + O2 → 3beta,7alpha-dihydroxy-5-cholestenoate + H+ + H2O + NADP+ | mitochondria | 1.14.13.15 | CYP27A1 | -
HMR_1785: Cholesterol 25-Hydroxylase | cholesterol + H+ + NADPH + O2 → 26-hydroxycholesterol + H2O + NADP+ | endoplasmic reticulum | 1.14.99.38 | CH25H | -
HMR_1786: Cholesterol 25-Hydroxylase | cholesterol + H+ + NADPH + O2 → 26-hydroxycholesterol + H2O + NADP+ | cytosol | 1.14.99.38 | CH25H | -
HMR_1797 | 26-hydroxycholesterol + H+ + NADPH + O2 → cholest-5-ene-3beta,7alpha,27-triol + H2O + NADP+ | cytosol | 1.14.13.- | CYP2E1 or CYP27A1 | -
HMR_1766: Cholest-5-Ene-3Beta, 7Alpha-Diol 3Beta-Dehydrogenase | cholest-5-ene-3beta,7alpha,27-triol + NAD+ → 4-cholesten-7alpha,27-diol-3-one + H+ + NADH | cytosol | 1.1.1.181 | HSD3B7 | -
HMR_1767: 7Alpha-Hydroxycholest-4-En-3-One 12Alpha-Hydroxylase | 4-cholesten-7alpha,27-diol-3-one + H+ + NADPH + O2 → 4-cholesten-7alpha,12alpha,27-triol-3-one + H2O + NADP+ | cytosol | 1.14.13.95 | CYP8B1 | -
HMR_1768: Delta4-3-Oxosteroid 5Beta-Reductase | 4-cholesten-7alpha,12alpha,27-triol-3-one + H+ + NADPH → 5beta-cholestan-7alpha,12alpha,27-triol-3-one + NADP+ | cytosol | 1.3.1.3 | AKR1D1 | -
HMR_1770: 3Alpha-Hydroxysteroid 3-Dehydrogenase (Si-Specific) | 5beta-cholestan-7alpha,12alpha,27-triol-3-one + H+ + NADPH → 5beta-cholestane-3alpha,7alpha,12alpha,26-tetrol + NADP+ | cytosol | 1.1.1.50 | AKR1C4 | -
HMR_1769: Delta4-3-Oxosteroid 5Beta-Reductase | 4-cholesten-7alpha,27-diol-3-one + H+ + NADPH → 5beta-cholestan-7alpha,27-diol-3-one + NADP+ | cytosol | 1.3.1.3 | AKR1D1 | -
HMR_1771: 3Alpha-Hydroxysteroid 3-Dehydrogenase (Si-Specific) | 5beta-cholestan-7alpha,27-diol-3-one + H+ + NADPH → 5beta-cholestane-3alpha,7alpha,26-triol + NADP+ | cytosol | 1.1.1.50 | AKR1C4 | -
HMR_1802 | 5beta-cholestan-3alpha,7alpha,12alpha-triol + H+ + NADPH + O2 ⇌ 5beta-cholestane-3alpha,7alpha,12alpha,27-tetraol + H2O + NADP+ | mitochondria | 1.14.13.- | CYP2E1 or CYP27A1 | -
HMR_1805 | 5beta-cholestane-3alpha,7alpha,12alpha,27-tetraol + H+ + NADPH + O2 → 5beta-cholestane-3alpha,7alpha,12alpha,27,27-pentaol + H2O + NADP+ | mitochondria | 1.14.13.- | CYP2E1 or CYP27A1 | -
HMR_1807: Cholestanetriol 26-Monooxygenase | 3alpha,7alpha,12alpha-trihydroxy-5beta-cholestan-27-al + H2O ⇌ 5beta-cholestane-3alpha,7alpha,12alpha,27,27-pentaol | mitochondria | 1.14.13.15 | CYP27A1 | -
HMR_1806 | 3alpha,7alpha,12alpha-trihydroxy-5beta-cholestan-27-al + H+ + NADH ⇌ 5beta-cholestane-3alpha,7alpha,12alpha,27-tetraol + NAD+ | mitochondria | 1.14.13.15 | CYP27A1 | -
HMR_1810 | 5beta-cholestan-3alpha,7alpha,12alpha-triol + H+ + NADPH + O2 → 5beta-cholestane-3alpha,7alpha,12alpha,25-tetrol + H2O + NADP+ | endoplasmic reticulum | 1.14.13.67 | CYP3A4 | -
HMR_1811 | 5beta-cholestane-3alpha,7alpha,12alpha,25-tetrol + H+ + NADPH + O2 → 5beta-cholestane-3alpha,7alpha,12alpha,24s,25-pentol + H2O + NADP+ | endoplasmic reticulum | 1.14.13.15 | CYP27A1 | -
HMR_1813 | 3alpha,7alpha,12alpha,25-tetrahydroxy-5beta-cholestane-24-one + H+ + NADPH ⇌ 5beta-cholestane-3alpha,7alpha,12alpha,24s,25-pentol + NADP+ | endoplasmic reticulum | 1.1.1.- | HSD17B14 or HSD3B7 or DHRS2 or HTATIP2 or RDH10 or MDH1B or RDH12 or CBR4 or CTBP1 or RDH13 or BDH2 or HSD11B1L or SDR9C7 or SDR16C5 or HSD11B2 or SDR42E2 or SDR42E1 or AKR1C1 or ADH5 or AKR1B10 or HSD17B11 or AKR1C4 or HSD17B8 or AKR1B15 or RDH14 | -
HMR_1831 | cholate + H2O + NADP+ → 3alpha,12alpha-dihydroxy-5beta-cholanate + H+ + NADPH + O2 | endoplasmic reticulum | 1.14.13.17 | CYP7A1 | -
HMR_1833 | 3alpha,12alpha-dihydroxy-5beta-cholanate + ATP + CoA ⇌ AMP + deoxycholoyl-CoA + PPi | endoplasmic reticulum | 6.2.1.7 | SLC27A5 or SLC27A2 | -
HMR_1837 | CoA + taurodeoxycholate ⇌ deoxycholoyl-CoA + taurine | peroxisome | 2.3.1.65 | BAAT | -
HMR_1842 | AMP + PPi + taurolithocholate ⇌ ATP + lithocholate + taurine | peroxisome | 6.2.1.-, 2.3.1.65 | BAAT | -
HMR_1845 | AMP + glycolithocholate + PPi ⇌ ATP + glycine + lithocholate | peroxisome | 6.2.1.-, 2.3.1.65 | BAAT | -
HMR_1840 | H+ + lithocholate + NADPH + O2 → 3alpha,12alpha-dihydroxy-5beta-cholanate + H2O + NADP+ | endoplasmic reticulum | 1.14.13.95 | CYP8B1 | -
HMR_1846 | glycolithocholate + PAPS → H+ + PAP + sulfoglycolithocholate | cytosol | 2.8.2.14 | SULT2A1 | -
HMR_3908 | cysteine + O2 → 3-sulfinoalanine | cytosol | 1.13.11.20 | CDO1 | -
HMR_3910 | 3-sulfinoalanine → CO2 + hypotaurine | cytosol | 4.1.1.15, 4.1.1.29 | GAD1 or CSAD | -
HMR_8065 | L-cysteate → CO2 + taurine | cytosol | 4.1.1.15, 4.1.1.29 | GAD1 or CSAD | -

Genes: CYP7A1, HSD3B7, CYP8B1, AKR1D1, AKR1C4, AKR1C2, AKR1C1, AKR1C3, CYP27A1, SLC27A5, SLC27A2, AMACR, ACOX3, ACOX1, HSD17B4, EHHADH, ACAA1, SCP2, MYO5B, IDH3G, PDZD4, ABCD1, SLC6A8, PNCK, DUSP9, SSR4, SRPK3, BCAP31, PLXNB3, L1CAM, ACOT8, BAAT, ADHFE1, ADH6, ADH1A, ADH7, ADH1B, ADH5, ADH1C, ALDH3A2, ALDH2, ALDH1B1, ALDH9A1, ALDH7A1, ACOX2, ACOT7, ACOT2, ACOT4, ACOT1, ACOT6, SULT2A1, STS, CYP46A1, CYP39A1, CH25H, CYP7B1, HSD3B1, HSD3B2, CYP2E1, CYP3A4, HSD17B14, DHRS2, HTATIP2, RDH10, MDH1B, RDH12, CBR4, CTBP1, RDH13, BDH2, HSD11B1L, SDR9C7, SDR16C5, HSD11B2, SDR42E2, SDR42E1, AKR1B10, HSD17B11, HSD17B8, AKR1B15, RDH14, CDO1, GAD1, CSAD, ADO